Pentose phosphate pathway in Corynebacterium marinum DSM 44953
Subsystem of KBase model GCF_000835165.1, a genome-scale metabolic model of Corynebacterium marinum DSM 44953. It holds 13 reactions and 13 genes.
The model file names no subsystems; reactions are grouped by the subsystem or pathway that their identifiers have in BiGG, VMH, KEGG or MetaCyc, so a group may be only a fragment of its pathway.

1. ATP:D-ribose 5-phosphotransferase (rxn00772_c0), EC 2.7.1.15
   ATP + D-Ribose <=> ADP + H+ + ribose-5-phosphate  (cytosol)
   Genes: B840_RS09180

2. D-ribose-5-phosphate aldose-ketose-isomerase (rxn00777_c0), EC 5.3.1.6
   ribose-5-phosphate <=> D-Ribulose5-phosphate  (cytosol)
   Genes: B840_RS09690

3. D-Ribulose-5-phosphate 3-epimerase (rxn01116_c0), EC 5.1.3.1
   D-Ribulose5-phosphate <=> D-Xylulose5-phosphate  (cytosol)
   Genes: B840_RS06595

4. D-Xylulose 5-phosphate D-glyceraldehyde-3-phosphate-lyase (adding phosphate; acetyl-phosphate-forming) (rxn01187_c0), EC 4.1.2.22, 4.1.2.9
   Phosphate + D-Xylulose5-phosphate => H2O + Glyceraldehyde3-phosphate + Acetylphosphate  (cytosol)
   Genes: B840_RS12645

5. sedoheptulose-7-phosphate:D-glyceraldehyde-3-phosphate glyceronetransferase (rxn01333_c0), EC 2.2.1.2
   Glyceraldehyde3-phosphate + Sedoheptulose7-phosphate <=> D-fructose-6-phosphate + D-Erythrose4-phosphate  (cytosol)
   Genes: B840_RS06505

6. 2-deoxy-D-ribose-5-phosphate acetaldehyde-lyase (D-glyceraldehyde-3-phosphate-forming) (rxn00784_c0), EC 4.1.2.4
   deoxyribose-5-phosphate <=> Acetaldehyde + Glyceraldehyde3-phosphate  (cytosol)
   Genes: B840_RS07845 and B840_RS01395

7. Sedoheptulose-7-phosphate:D-glyceraldehyde-3-phosphate glycolaldehyde transferase (rxn01200_c0), EC 2.2.1.1
   Glyceraldehyde3-phosphate + Sedoheptulose7-phosphate <=> ribose-5-phosphate + D-Xylulose5-phosphate  (cytosol)
   Genes: B840_RS06500

8. ATP:D-ribose-5-phosphate diphosphotransferase (rxn00770_c0), EC 2.7.6.1
   ATP + ribose-5-phosphate <=> AMP + H+ + PRPP  (cytosol)
   Genes: B840_RS03710

9. Deoxyribokinase (rxn01987_c0), EC 2.7.1.15
   ADP + H+ + deoxyribose-5-phosphate <=> ATP + Thyminose  (cytosol)
   Genes: B840_RS09180

10. ATP:D-Gluconate 6-phosphotransferase (rxn01275_c0), EC 2.7.1.12
   ATP + GLCN <=> ADP + H+ + 6-Phospho-D-gluconate  (cytosol)
   Genes: B840_RS09990

11. 6-Phospho-D-gluconate:NADP+ 2-oxidoreductase (decarboxylating) (rxn01115_c0), EC 1.1.1.351, 1.1.1.44
   NADP + 6-Phospho-D-gluconate => NADPH + CO2 + D-Ribulose5-phosphate  (cytosol)
   Genes: B840_RS06025

12. beta-D-Glucose-6-phosphate:NADP+ 1-oxoreductase (rxn01975_c0), EC 1.1.1.49
   NADP + beta-D-Glucose 6-phosphate <=> NADPH + H+ + 6-phospho-D-glucono-1-5-lactone  (cytosol)
   Genes: B840_RS06510

13. 6-Phospho-D-glucono-1,5-lactone lactonohydrolase (rxn01476_c0), EC 3.1.1.31
   H2O + 6-phospho-D-glucono-1-5-lactone => H+ + 6-Phospho-D-gluconate  (cytosol)
   Genes: B840_RS06520

Genes: B840_RS09690, B840_RS09180, B840_RS06595, B840_RS06520, B840_RS06505, B840_RS07845, B840_RS01395, B840_RS03710, B840_RS06025, B840_RS12645, B840_RS06500, B840_RS09990, B840_RS06510